Monobactam biosynthesis - Xanthomonas oryzae pv. oryzae PXO86
KEGG pathway xoy00261
Organism: Xanthomonas oryzae pv. oryzae PXO86 (Prokaryotes > Bacteria > other Gammaproteobacteria > Xanthomonas)
Projected from a reference pathway through KEGG orthologs, so not all of it need apply to this organism.
Class: Metabolism > Biosynthesis of other secondary metabolites

## Reactions
* L-Aspartate => 4-Phospho-L-aspartate. ATP + L-Aspartate <=> ADP + 4-Phospho-L-aspartate (R00480, EC 2.7.2.4). Catalysed by bifunctional aspartokinase / homoserine dehydrogenase 1: AZ54_12185; bifunctional diaminopimelate decarboxylase / aspartate kinase: AZ54_17300.
* Sulfate => Adenylyl sulfate. ATP + Sulfate <=> Diphosphate + Adenylyl sulfate (R00529, EC 2.7.7.4). Catalysed by bifunctional enzyme CysN/CysC: AZ54_06840; sulfate adenylyltransferase subunit 2: AZ54_06835.
* Pyruvate + L-Aspartate 4-semialdehyde => (2S,4S)-4-Hydroxy-2,3,4,5-tetrahydrodipicolinate. L-Aspartate 4-semialdehyde + Pyruvate <=> (2S,4S)-4-Hydroxy-2,3,4,5-tetrahydrodipicolinate + H2O (R10147, EC 4.3.3.7). Catalysed by 4-hydroxy-tetrahydrodipicolinate synthase: AZ54_09410.
* (2S,4S)-4-Hydroxy-2,3,4,5-tetrahydrodipicolinate => 2,3,4,5-Tetrahydrodipicolinate. 2,3,4,5-Tetrahydrodipicolinate + NAD+ + H2O <=> (2S,4S)-4-Hydroxy-2,3,4,5-tetrahydrodipicolinate + NADH + H+ (R04198, EC 1.17.1.8). Catalysed by 4-hydroxy-tetrahydrodipicolinate reductase: AZ54_09575.
* (2S,4S)-4-Hydroxy-2,3,4,5-tetrahydrodipicolinate => 2,3,4,5-Tetrahydrodipicolinate. 2,3,4,5-Tetrahydrodipicolinate + NADP+ + H2O <=> (2S,4S)-4-Hydroxy-2,3,4,5-tetrahydrodipicolinate + NADPH + H+ (R04199, EC 1.17.1.8). Catalysed by 4-hydroxy-tetrahydrodipicolinate reductase: AZ54_09575.

## Other genes on the map
* AZ54_07535: semialdehyde dehydrogenase [K00133; EC 1.2.1.11]
